Exchange/demand reaction in Dorea longicatena DSM 13814
Subsystem of AGORA 1.03 Dorea longicatena DSM 13814, a genome-scale metabolic model of Dorea longicatena DSM 13814. It holds 119 reactions and 117 genes.

- ATP + H2O -> ADP + H+ + phosphate in the cytosol. Demand for ATP, Cytosolic, no gene assigned.
- Pyridoxamine <-> in the extracellular space. exchange reaction for Pyridoxamine, encoded by 411462.6.peg.1654 or 411462.6.peg.517.
- Pyridoxal <-> in the extracellular space. exchange reaction for Pyridoxal, encoded by 411462.6.peg.1654 or 411462.6.peg.517.
- Pyridoxine <-> in the extracellular space. exchange reaction for Pyridoxine, encoded by 411462.6.peg.1654 or 411462.6.peg.517.
- -> DNA replication in the cytosol. DNA replication, encoded by (411462.6.peg.1001 and 411462.6.peg.1002 and 411462.6.peg.997 and 411462.6.peg.998) or (411462.6.peg.1328 and 411462.6.peg.1535 and 411462.6.peg.2332) or (411462.6.peg.1341 and 411462.6.peg.1421 and 411462.6.peg.1422 and 411462.6.peg.1606 and 411462.6.peg.1732 and 411462.6.peg.2658 and 411462.6.peg.73) or (411462.6.peg.1456 and 411462.6.peg.1457) or (411462.6.peg.189 and 411462.6.peg.2698) or 411462.6.peg.2140 or (411462.6.peg.2595 and 411462.6.peg.541) or 411462.6.peg.2721 or 411462.6.peg.584 or 411462.6.peg.663 or 411462.6.peg.668 or 411462.6.peg.807 or 411462.6.peg.907.
- -> Protein biosynthesis in the cytosol. Protein biosynthesis, encoded by 411462.6.peg.1003 and 411462.6.peg.1015 and 411462.6.peg.1091 and 411462.6.peg.1119 and 411462.6.peg.1123 and 411462.6.peg.1235 and 411462.6.peg.1236 and 411462.6.peg.1237 and 411462.6.peg.1238 and 411462.6.peg.1239 and 411462.6.peg.1240 and 411462.6.peg.1241 and 411462.6.peg.1242 and 411462.6.peg.1243 and 411462.6.peg.1244 and 411462.6.peg.1245 and 411462.6.peg.1246 and 411462.6.peg.1247 and 411462.6.peg.1248 and 411462.6.peg.1249 and 411462.6.peg.1250 and 411462.6.peg.1251 and 411462.6.peg.1252 and 411462.6.peg.1253 and 411462.6.peg.1254 and 411462.6.peg.1255 and 411462.6.peg.1261 and 411462.6.peg.1262 and 411462.6.peg.1263 and 411462.6.peg.1265 and 411462.6.peg.1335 and 411462.6.peg.1344 and 411462.6.peg.1357 and 411462.6.peg.1372 and 411462.6.peg.1410 and 411462.6.peg.1425 and 411462.6.peg.1466 and 411462.6.peg.1534 and 411462.6.peg.1536 and 411462.6.peg.1571 and 411462.6.peg.1608 and 411462.6.peg.1629 and 411462.6.peg.1633 and 411462.6.peg.1634 and 411462.6.peg.1745 and 411462.6.peg.1746 and 411462.6.peg.1759 and 411462.6.peg.1779 and 411462.6.peg.1837 and 411462.6.peg.1839 and 411462.6.peg.1840 and 411462.6.peg.1841 and 411462.6.peg.1925 and 411462.6.peg.1929 and 411462.6.peg.1932 and 411462.6.peg.1933 and 411462.6.peg.1946 and 411462.6.peg.1947 and 411462.6.peg.2034 and 411462.6.peg.210 and 411462.6.peg.2470 and 411462.6.peg.249 and 411462.6.peg.250 and 411462.6.peg.2714 and 411462.6.peg.406 and 411462.6.peg.407 and 411462.6.peg.474 and 411462.6.peg.476 and 411462.6.peg.594 and 411462.6.peg.669 and 411462.6.peg.9 and 411462.6.peg.908 and 411462.6.peg.931 and 411462.6.peg.954 and 411462.6.peg.955.
- -> RNA transcription in the cytosol. RNA transcription, encoded by 411462.6.peg.1004 and 411462.6.peg.1122 and 411462.6.peg.1264 and 411462.6.peg.1343 and 411462.6.peg.1418 and 411462.6.peg.1439 and 411462.6.peg.1440 and 411462.6.peg.1934 and 411462.6.peg.1935 and 411462.6.peg.2506 and 411462.6.peg.585 and 411462.6.peg.662 and 411462.6.peg.902.
Boundary reactions, cytosol, leaves the system: 2-(Hydroxymethyl)phenol; 4-Hydroxy-benzyl alcohol; Hydroquinone.
Boundary reactions, cytosol, both ways: 4,5-dihydroxy-2,3-pentanedione; Produced biomass; 5,6-Dimethylbenzimidazole.
Boundary reactions, extracellular space, both ways: meso-2,6-Diaminoheptanedioate; 2-Dehydro-3-deoxy-D-gluconate; trans-4-hydroxy-L-proline; chenodeoxycholate; Citrate-Mg; acetate; acetaldehyde; N-acetylneuraminate; Adenosine; Adenosylcobalamin; L-arabinose; Arabinotriose; Arbutin; L-asparagine; Biotin; butyrate; calcium(2+); Cob(I)alamin; Cob(II)alamin; Cadmium; cellobiose; Cholate; Chloride; carbon dioxide; Co2+; chromate; cytosine; Cu2+; L-cysteine; Cytidine; 2-deoxyadenosine; Deoxycytidine; glycochenodeoxycholate; Deoxyguanosine; Deoxyinosine; 2-deoxy-D-ribose; Deoxyuridine; ethanol; Fe2+; Fe3+; Formate; D-Fructose; D-Galactose; D-Glucosamine; glycocholate; D-glucose; L-glutamine; L-glutamate(1-); Glycine; glycine betaine; Glycerol; Glycerol 3-phosphate; proton; Hydrogen; Water; Hydrogen sulfide; Hg2+; Hypoxanthine; Inosine; Chicory inulin, 30 monosaccharide units (29 fru, 1 glc) on average; potassium; Kestose (2 fru, 1 glc inulin-type fructo-oligosaccharide); Kestopentaose (4 fru, 1 glc inulin-type fructo-oligosaccharide); Kestotetraose (3 fru, 1 glc inulin-type fructo-oligosaccharide); Lactose; L-lysinium(1+); Maltose; Maltohexaose; maltotriose; mannotriose (beta-1,4); Melibiose; magnesium; Mn2+; Nitrogen; Sodium; Nicotinate; Ammonium; O2; Lead; hydrogenphosphate; (R)-Pantothenate; L-proline; Putrescine; Raffinose; D-ribose; Riboflavin; Salicin; L-serine; sulfate; Spermidine; Stachyose; Succinate; Sucrose; Taurine; taurocholate; taurochenodeoxycholate; L-threonine; Thymidine; trimethylamine; L-tryptophan; uracil; Urea; Uridine; Xanthine; aldehydo-D-xylose; Zinc.

Genes: 411462.6.peg.1654, 411462.6.peg.517, 411462.6.peg.1001, 411462.6.peg.1002, 411462.6.peg.997, 411462.6.peg.998, 411462.6.peg.1328, 411462.6.peg.1535, 411462.6.peg.2332, 411462.6.peg.1341, 411462.6.peg.1421, 411462.6.peg.1422, 411462.6.peg.1606, 411462.6.peg.1732, 411462.6.peg.2658, 411462.6.peg.73, 411462.6.peg.1456, 411462.6.peg.1457, 411462.6.peg.189, 411462.6.peg.2698, 411462.6.peg.2140, 411462.6.peg.2595, 411462.6.peg.541, 411462.6.peg.2721, 411462.6.peg.584, 411462.6.peg.663, 411462.6.peg.668, 411462.6.peg.807, 411462.6.peg.907, 411462.6.peg.1003, 411462.6.peg.1015, 411462.6.peg.1091, 411462.6.peg.1119, 411462.6.peg.1123, 411462.6.peg.1235, 411462.6.peg.1236, 411462.6.peg.1237, 411462.6.peg.1238, 411462.6.peg.1239, 411462.6.peg.1240, 411462.6.peg.1241, 411462.6.peg.1242, 411462.6.peg.1243, 411462.6.peg.1244, 411462.6.peg.1245, 411462.6.peg.1246, 411462.6.peg.1247, 411462.6.peg.1248, 411462.6.peg.1249, 411462.6.peg.1250, 411462.6.peg.1251, 411462.6.peg.1252, 411462.6.peg.1253, 411462.6.peg.1254, 411462.6.peg.1255, 411462.6.peg.1261, 411462.6.peg.1262, 411462.6.peg.1263, 411462.6.peg.1265, 411462.6.peg.1335, 411462.6.peg.1344, 411462.6.peg.1357, 411462.6.peg.1372, 411462.6.peg.1410, 411462.6.peg.1425, 411462.6.peg.1466, 411462.6.peg.1534, 411462.6.peg.1536, 411462.6.peg.1571, 411462.6.peg.1608, 411462.6.peg.1629, 411462.6.peg.1633, 411462.6.peg.1634, 411462.6.peg.1745, 411462.6.peg.1746, 411462.6.peg.1759, 411462.6.peg.1779, 411462.6.peg.1837, 411462.6.peg.1839, 411462.6.peg.1840, 411462.6.peg.1841, 411462.6.peg.1925, 411462.6.peg.1929, 411462.6.peg.1932, 411462.6.peg.1933, 411462.6.peg.1946, 411462.6.peg.1947, 411462.6.peg.2034, 411462.6.peg.210, 411462.6.peg.2470, 411462.6.peg.249, 411462.6.peg.250, 411462.6.peg.2714, 411462.6.peg.406, 411462.6.peg.407, 411462.6.peg.474, 411462.6.peg.476, 411462.6.peg.594, 411462.6.peg.669, 411462.6.peg.9, 411462.6.peg.908, 411462.6.peg.931, 411462.6.peg.954, 411462.6.peg.955, 411462.6.peg.1004, 411462.6.peg.1122, 411462.6.peg.1264, 411462.6.peg.1343, 411462.6.peg.1418, 411462.6.peg.1439, 411462.6.peg.1440, 411462.6.peg.1934, 411462.6.peg.1935, 411462.6.peg.2506, 411462.6.peg.585, 411462.6.peg.662, 411462.6.peg.902